Riboflavin metabolism in an organism or community that the file does not name
Subsystem of Model Exported from COBRA Toolbox (emilpaulitz/PCM), a genome-scale metabolic model of an organism or community that the file does not name. It holds 12 reactions and 5 genes.

1. GTP 7,8-8,9-dihydrolase (diphosphate-forming) (R00425), EC 3.5.4.25
   4 H2O, water + Guanosine triphosphate <=> 2 Orthophosphate + Formate + H+, proton + 2,5-Diamino-6-(5-phospho-D-ribosylamino)pyrimidin-4(3H)-one  (chloroplast)
   Genes: ATYo_0_5G62810
   Rhea 23704, 23705; KEGG R00425; MetaNetX MNXR198475

2. 5-amino-6-(5-phospho-D-ribitylamino)uracil phosphohydrolase (R07280), EC 3.1.3.104
   H2O, water + 5-Amino-6-(5'-phospho-D-ribitylamino)uracil <=> Orthophosphate + 2 H+, proton + 5-Amino-6-(1-D-ribitylamino)uracil  (chloroplast)
   Genes: ATYo_0_4G18750
   Rhea 25197, 25198; KEGG R07280; MetaNetX MNXR198898

3. D-ribulose 5-phosphate formate-lyase (L-3,4-dihydroxybutan-2-one 4-phosphate-forming) (R07281), EC 4.1.99.12
   H+, proton + Ribulose 5-phosphate => Formate + L-3,4-Dihydroxybutan-2-one 4-phosphate  (chloroplast)
   Genes: ATYo_0_5G62810
   KEGG R07281; MetaNetX MNXR190886

4. lumazine synthase; 2.5.1.78 (R04457)
   5-Amino-6-(1-D-ribitylamino)uracil + L-3,4-Dihydroxybutan-2-one 4-phosphate <=> 2 H2O, water + Orthophosphate + 2 H+, proton + 6,7-Dimethyl-8-(D-ribityl)lumazine  (chloroplast)
   KEGG R04457; MetaNetX MNXR192629

5. diaminohydroxyphosphoribosylaminopyrimidine deaminase; 3.5.4.26 (R03459)
   H2O, water + H+, proton + 2,5-Diamino-6-(5-phospho-D-ribosylamino)pyrimidin-4(3H)-one => Ammonia + 5-Amino-6-(5'-phosphoribosylamino)uracil  (chloroplast)
   Genes: ATYo_0_4G28230
   Rhea 21868, 21869; KEGG R03459; MetaNetX MNXR198551

6. aminodioxyphosphoribosylaminopyrimidine reductase; 1.1.1.193 (R03458)
   Nicotinamide adenine dinucleotide phosphate - reduced + H+, proton + 5-Amino-6-(5'-phosphoribosylamino)uracil => Nicotinamide adenine dinucleotide phosphate + 5-Amino-6-(5'-phospho-D-ribitylamino)uracil  (chloroplast)
   Genes: ATYo_0_4G28230
   Rhea 17845, 17846; KEGG R03458; MetaNetX MNXR198874

7. FAD nucleotidohydrolase; 3.6.1.18 (R00160)
   H2O, water + FAD; Flavin adenine dinucleotide => Adenosine 5-monophosphate + 2 H+, proton + FMN; Riboflavin-5-phosphate  (chloroplast)
   Genes: ATYo_0_2G40510
   KEGG R00160; MetaNetX MNXR198816

8. FAD synthase; 2.7.7.2 (R00161)
   Adenosine 5-triphosphate + H+, proton + FMN; Riboflavin-5-phosphate => Diphosphate, Pyrophosphate + FAD; Flavin adenine dinucleotide  (chloroplast)
   KEGG R00161; MetaNetX MNXR198814

9. FADH2:NADP+ oxidoreductase (R09520), EC 1.5.1.30, 1.5.1.45
   Nicotinamide adenine dinucleotide phosphate - reduced + H+, proton + FAD; Flavin adenine dinucleotide <=> Nicotinamide adenine dinucleotide phosphate + FADH2  (chloroplast)
   Rhea 30151, 30152; KEGG R09520; MetaNetX MNXR192652
   Note: Added for modeling purpose. Some way of activating FAD must be present

10. riboflavin kinase; 2.7.1.26 (R00549)
   Adenosine 5-triphosphate + H+, proton + Riboflavin => Adenosine 5-diphosphate + FMN; Riboflavin-5-phosphate  (chloroplast)
   KEGG R00549; MetaNetX MNXR198808

11. riboflavin synthase; 2.5.1.9 (R00066)
   2 6,7-Dimethyl-8-(D-ribityl)lumazine => 5-Amino-6-(1-D-ribitylamino)uracil + Riboflavin  (chloroplast)
   Genes: ATYo_0_2G20330
   Rhea 20772, 20773; KEGG R00066; MetaNetX MNXR198700

12. riboflavin transporter (Tr_riboflav)
   Riboflavin [chloroplast] => Riboflavin [cytosol]
   Note: Riboflavin produced in chloroplasts and metabolized in plastid, cytosol, mitochondrion according to Sandoval et al 2008 ( 10.1074/jbc.M803416200 )

Genes: ATYo_0_5G62810, ATYo_0_4G18750, ATYo_0_4G28230, ATYo_0_2G20330, ATYo_0_2G40510